Glycerophospholipid metabolism - Lactobacillus johnsonii N6.2
KEGG pathway ljn00564
Organism: Lactobacillus johnsonii N6.2 (Prokaryotes > Bacteria > Bacilli > Lactobacillus)
The steps and any description are KEGG's general ones. This genome's genes are matched to them by orthology.
Class: Metabolism > Lipid metabolism

Phosphatidylethanolamine (PE) biosynthesis, PA => PS => PE (module M00093, partly present):
1) Phosphatidate => CDP-diacylglycerol. CTP + Phosphatidate <=> Diphosphate + CDP-diacylglycerol (R01799, EC 2.7.7.41). Catalysed by phosphatidate cytidylyltransferase: T285_03875.
2) CDP-diacylglycerol => Phosphatidylserine. Reaction R01800. No gene is listed for this step.
3) Phosphatidylserine => Phosphatidylethanolamine. Phosphatidylserine <=> Phosphatidylethanolamine + CO2 (R02055, EC 4.1.1.65). Catalysed by phosphatidylserine decarboxylase: T285_02830, T285_02840.

Further reactions:
1,2-Diacyl-sn-glycerol => Phosphatidate. ATP + 1,2-Diacyl-sn-glycerol <=> ADP + Phosphatidate (R02240, EC 2.7.1.107). Catalysed by diacylglycerol kinase (ATP): T285_07285.
sn-Glycero-3-phosphocholine => sn-Glycerol 3-phosphate + Choline. sn-Glycero-3-phosphocholine + H2O <=> Choline + sn-Glycerol 3-phosphate (R01030, EC 3.1.4.46). Catalysed by glycerophosphoryl diester phosphodiesterase: T285_08525.
sn-Glycerol 3-phosphate <=> Glycerone phosphate. sn-Glycerol 3-phosphate + NAD+ <=> Glycerone phosphate + NADH + H+ (R00842, EC 1.1.1.94). Catalysed by glycerol-3-phosphate dehydrogenase (NAD(P)+): T285_06545.
1-Acyl-sn-glycerol 3-phosphate => Phosphatidate. Phosphatidate + CoA <=> 1-Acyl-sn-glycerol 3-phosphate + Acyl-CoA (R02241, EC 2.3.1.51). Catalysed by 1-acyl-sn-glycerol-3-phosphate acyltransferase: T285_03840.
sn-Glycerol 3-phosphate <=> Glycerone phosphate. sn-Glycerol 3-phosphate + NADP+ <=> Glycerone phosphate + NADPH + H+ (R00844, EC 1.1.1.94). Catalysed by glycerol-3-phosphate dehydrogenase (NAD(P)+): T285_06545.
sn-Glycerol 3-phosphate => CDP-glycerol. CTP + sn-Glycerol 3-phosphate <=> Diphosphate + CDP-glycerol (R00856, EC 2.7.7.39). Catalysed by glycerol-3-phosphate cytidylyltransferase: T285_07400.
sn-Glycerol 3-phosphate => 1-Acyl-sn-glycerol 3-phosphate. Acyl phosphate + sn-Glycerol 3-phosphate <=> 1-Acyl-sn-glycerol 3-phosphate + Orthophosphate (R12241, EC 2.3.1.275). Catalysed by acyl phosphate:glycerol-3-phosphate acyltransferase: T285_04945, T285_00980.
sn-Glycero-3-phosphoethanolamine => Ethanolamine + sn-Glycerol 3-phosphate. sn-Glycero-3-phosphoethanolamine + H2O <=> Ethanolamine + sn-Glycerol 3-phosphate (R01470, EC 3.1.4.46). Catalysed by glycerophosphoryl diester phosphodiesterase: T285_08525.
CDP-diacylglycerol => Phosphatidylglycerophosphate. CDP-diacylglycerol + sn-Glycerol 3-phosphate <=> CMP + Phosphatidylglycerophosphate (R01801, EC 2.7.8.5). Catalysed by CDP-diacylglycerol---glycerol-3-phosphate 3-phosphatidyltransferase: T285_06610.
Phosphatidylglycerol => Cardiolipin. 2 Phosphatidylglycerol <=> Cardiolipin + Glycerol (R07390, EC 2.7.8.-). Catalysed by cardiolipin synthase A/B: T285_00540, T285_04000.
